Glutamate metabolism in an organism or community that the file does not name
Subsystem of model (lasillje/MSC-Thermo), a genome-scale metabolic model of an organism or community that the file does not name. It holds 5 reactions.
The model file names no subsystems; reactions are grouped by the subsystem or pathway that their identifiers have in BiGG, VMH, KEGG or MetaCyc, so a group may be only a fragment of its pathway.

1. Glutamine synthetase (GLNS), EC 6.3.1.2
   ATP C10H12N5O13P3 + glu-L + Ammonia → ADP C10H12N5O10P2 + gln-L + Phosphate + 0.892057 H+  (cytosol)

2. Glutaminase (GLUN), EC 1.4.1.13, 1.4.7.1, 3.5.1.2
   gln-L + H2O ⇌ glu-L + Ammonia + 0.107943 H+  (cytosol)

3. Glutamate Decarboxylase (GLUDC), EC 4.1.1.15
   glu-L + H2O ⇌ 4-Aminobutanoate + co2tot  (cytosol)

4. Glutamate dehydrogenase (NADP) (GLUDy), EC 1.4.1.13, 1.4.1.3, 1.4.1.4
   glu-L + H2O + NADP+ ⇌ 2-Oxoglutarate + NADPH + Ammonia + 1.10794 H+  (cytosol)

5. Glutamate synthase (NADPH) (GLUSy), EC 1.4.1.13
   2-Oxoglutarate + gln-L + NADPH + H+ ⇌ 2 glu-L + NADP+  (cytosol)